One subsystem of bin_002 (David-Lee86/min-com-choc), a genome-scale metabolic model of an organism or community that the file does not name: 5 reactions and 3 genes.

1. GTP 7,8-8,9-dihydrolase
   GTP + H2O → H+ + formate + 7,8-dihydroneopterin 3'-triphosphate  (cytosol)
   Genes: bin_002_contig11_6070_6639_+

2. Dihydroneopterin triphosphate pyrophosphatase
   7,8-dihydroneopterin 3'-triphosphate + H2O → H+ + 7,8-dihydroneopterin 3'-phosphate + diphosphate  (cytosol)

3. Dihydroneopterin monophosphate dephosphorylase
   7,8-dihydroneopterin 3'-phosphate + H2O → D-erythro-7,8-dihydroneopterin + phosphate  (cytosol)

4. 2-Amino-4-hydroxy-6-(D-erythro-1,2,3-trihydroxypropyl)-7,8-
   D-erythro-7,8-dihydroneopterin → glycolaldehyde + 6-(hydroxymethyl)-7,8-dihydropterin  (cytosol)
   Genes: bin_002_contig11_5180_5575_+

5. ATP:2-amino-4-hydroxy-6-hydroxymethyl-7,8-dihydropteridine
   6-(hydroxymethyl)-7,8-dihydropterin + ATP → H+ + (7,8-dihydropterin-6-yl)methyl diphosphate + AMP  (cytosol)
   Genes: (bin_002_contig11_5565_6077_+) or (bin_002_contig11_6070_6639_+)

Subsystem: 6-hydroxymethyl-dihydropterin diphosphate biosynthesis I